Butanoate metabolism in Pseudomonas stutzeri 28a24
Subsystem of AGORA2 Pseudomonas stutzeri 28a24, a genome-scale metabolic model of Pseudomonas stutzeri 28a24, version 2.01. It holds 7 reactions and 13 genes.
Reactions are grouped by the subsystem they have in other AGORA2 strains.

reaction | equation | compartment | EC | gene rule | PMID
BDH: (R)-3-Hydroxybutanoate:NAD+ oxidoreductase | (R)-3-hydroxybutyrate + NAD+ <=> Acetoacetate + H+ + NADH | cytoplasm | 1.1.1.30 | Pseudomonas_stutzeri_28a24__.RAST.CDS.2150 | -
HMGL: Hydroxymethylglutaryl-CoA lyase | Hydroxymethylglutaryl-CoA => Acetoacetate + Acetyl-CoA | cytoplasm | 4.1.3.4 | Pseudomonas_stutzeri_28a24__.RAST.CDS.2803 or Pseudomonas_stutzeri_28a24__.RAST.CDS.2050 or Pseudomonas_stutzeri_28a24__.RAST.CDS.2161 | -
BUTCT: Acetyl-CoA:butyrate-CoA transferase | Acetyl-CoA + Butyrate => Acetate + Butanoyl-CoA | cytoplasm | 2.8.3.8 | - | -
ACOAD1: acyl-CoA dehydrogenase (butanoyl-CoA) | crotonoyl-CoA(4-) + H+ + NADH <=> Butanoyl-CoA + NAD+ | cytoplasm | 1.3.8.1 | Pseudomonas_stutzeri_28a24__.RAST.CDS.178 or Pseudomonas_stutzeri_28a24__.RAST.CDS.4312 or Pseudomonas_stutzeri_28a24__.RAST.CDS.2180 or Pseudomonas_stutzeri_28a24__.RAST.CDS.1667 or Pseudomonas_stutzeri_28a24__.RAST.CDS.2185 | -
ACOAD1fi: acyl-CoA dehydrogenase (butanoyl-CoA) | Butanoyl-CoA + FAD => crotonoyl-CoA(4-) + FADH2 | cytoplasm | - | - | -
PHPB2i: acetoacetyl-CoA reductase reversible | Acetoacetyl-CoA + H+ + NADPH => (S)-3-hydroxybutanoyl-CoA(4-) + NADP+ | cytoplasm | - | Pseudomonas_stutzeri_28a24__.RAST.CDS.750 | -
3HBCOAE: (S)-3-Hydroxybutanoyl-coa[c] 3-epimerase | (S)-3-hydroxybutanoyl-CoA(4-) <=> (R)-3-hydroxybutanoyl-CoA(4-) | cytoplasm | 5.1.2.3 | Pseudomonas_stutzeri_28a24__.RAST.CDS.4177 or Pseudomonas_stutzeri_28a24__.RAST.CDS.4302 or Pseudomonas_stutzeri_28a24__.RAST.CDS.2786 | -

Genes: Pseudomonas_stutzeri_28a24__.RAST.CDS.4177, Pseudomonas_stutzeri_28a24__.RAST.CDS.4302, Pseudomonas_stutzeri_28a24__.RAST.CDS.2786, Pseudomonas_stutzeri_28a24__.RAST.CDS.178, Pseudomonas_stutzeri_28a24__.RAST.CDS.4312, Pseudomonas_stutzeri_28a24__.RAST.CDS.2180, Pseudomonas_stutzeri_28a24__.RAST.CDS.1667, Pseudomonas_stutzeri_28a24__.RAST.CDS.2185, Pseudomonas_stutzeri_28a24__.RAST.CDS.2150, Pseudomonas_stutzeri_28a24__.RAST.CDS.2803, Pseudomonas_stutzeri_28a24__.RAST.CDS.2050, Pseudomonas_stutzeri_28a24__.RAST.CDS.2161, Pseudomonas_stutzeri_28a24__.RAST.CDS.750